Thiamine metabolism in Escherichia coli O6:K15:H31 (strain 536 / UPEC)
Subsystem of Path2Models BMID000000141839, a genome-scale metabolic model of Escherichia coli O6:K15:H31 (strain 536 / UPEC). It holds 13 reactions and 15 genes.
The model assigns no subsystems; reactions are grouped by the KEGG pathway of their KEGG reaction, so a group may be only a fragment of its pathway. Arrows are two-way because the pipeline did not curate directions.

1. L-cysteine:[ThiI] sulfurtransferase, EC 2.8.1.7
   L-cysteine zwitterion + [Enzyme]-cysteine ⇌ L-alanine zwitterion + [Enzyme]-S-sulfanylcysteine  (intracellular)
   Genes: ECP_1627 or ECP_2535
   KEGG R07460

2. ATP:4-methyl-5-(2-hydroxyethyl)-thiazole 2-phosphotransferase, EC 2.7.1.50
   H(+) + ADP + 4-methyl-5-(2-phosphonatooxyethyl)thiazole(2-) ⇌ ATP + 5-(2-hydroxyethyl)-4-methylthiazole  (intracellular)
   Genes: ECP_2142 or MetaCyc_GIY5_2154_MONOMER
   KEGG R04448

3. ATP:4-amino-2-methyl-5-phosphomethylpyrimidine phosphotransferase, EC 2.7.4.7
   2-Methyl-4-amino-5-hydroxymethylpyrimidine diphosphate + ADP ⇌ ATP + 4-amino-2-methyl-5-phosphonatomethylpyrimidine(2-)  (intracellular)
   Genes: ECP_2141 or MetaCyc_GIY5_2153_MONOMER
   KEGG R04509

4. ATP:4-amino-5-hydroxymethyl-2-methylpyrimidine 5-phosphotransferase, EC 2.7.1.49
   H(+) + ADP + 4-amino-2-methyl-5-phosphonatomethylpyrimidine(2-) ⇌ ATP + 4-amino-5-hydroxymethyl-2-methylpyrimidine  (intracellular)
   Genes: ECP_2141 or MetaCyc_GIY5_2153_MONOMER
   KEGG R03471

5. R03472
   4-amino-5-hydroxymethyl-2-methylpyrimidine ⇌ 5-amino-1-(5-phosphonato-D-ribosyl)imidazol-3-ium  (intracellular)
   Genes: ECP_4207
   KEGG R03472

6. 2-methyl-4-amino-5-hydroxymethylpyrimidine-diphosphate:4-methyl-5-(2-phosphoethyl)-thiazole 2-methyl-4-aminopyridine-5-methenyltransferase, EC 2.5.1.3
   H(+) + 2-Methyl-4-amino-5-hydroxymethylpyrimidine diphosphate + 4-methyl-5-(2-phosphonatooxyethyl)thiazole(2-) ⇌ diphosphate(3-) + thiamine(1+) monophosphate(2-)  (intracellular)
   Genes: ECP_4206 or MetaCyc_GIY5_4244_MONOMER
   KEGG R03223

7. ATP:[ThiS] adenylyltransferase, EC 2.7.7.73
   diphosphate(3-) + C15813 ⇌ C15810 + ATP  (intracellular)
   Genes: ECP_4205
   KEGG R07459

8. ATP:thiamin-phosphate phosphotransferase, EC 2.7.4.16
   ATP + thiamine(1+) monophosphate(2-) ⇌ ADP + Thiamine diphosphate  (intracellular)
   Genes: ECP_0476 or MetaCyc_GIY5_477_MONOMER
   KEGG R00617

9. Thiamin diphosphate phosphohydrolase, EC 3.6.1.15
   H2O + Thiamine diphosphate ⇌ H(+) + thiamine(1+) monophosphate(2-) + phosphate  (intracellular)
   Genes: ECP_0476
   KEGG R00615

10. ATP:thiamine phosphotransferase, EC 2.7.1.89
   H(+) + thiamine(1+) monophosphate(2-) + ADP ⇌ ATP + Thiamine  (intracellular)
   Genes: ECP_1098
   KEGG R02134

11. thiamin monophosphate phosphohydrolase, EC 3.1.3.-
   H2O + thiamine(1+) monophosphate(2-) ⇌ phosphate + Thiamine  (intracellular)
   Genes: ECP_1098
   KEGG R02135

12. 1-Deoxy-D-xylulose-5-phosphate pyruvate-lyase (carboxylating), EC 2.2.1.7
   H(+) + pyruvate + D-glyceraldehyde 3-phosphate ⇌ CO(2) + 1-deoxy-D-xylulose 5-phosphate(2-)  (intracellular)
   Genes: ECP_0479 or MetaCyc_GIY5_480_MONOMER
   KEGG R05636

13. 2-(2-carboxy-4-methylthiazol-5-yl)ethyl phosphate isomerase, EC 5.3.99.10
   2-(2-carboxy-4-methylthiazol-5-yl)ethyl phosphate ⇌ (R,Z)- 2-(2-carboxy-4-methylthiazol-5(2H)-ylidene)ethyl phosphate  (intracellular)
   KEGG R09977